A KEGG organism pathway
Organism: Brachypodium distachyon (stiff brome) (Eukaryotes > Plants > Monocots > Grass family) (part 3 of 13)
The steps and any description are KEGG's general ones. This genome's genes are matched to them by orthology.

Reaction sequence 15
5. N-(5'-Phospho-D-1'-ribulosylformimino)-5-amino-1-(5''-phospho-D-ribosyl)-4-imidazolecarboxamide <=> D-erythro-1-(Imidazol-4-yl)glycerol 3-phosphate. N-(5'-Phospho-D-1'-ribulosylformimino)-5-amino-1-(5''-phospho-D-ribosyl)-4-imidazolecarboxamide + L-Glutamine <=> D-erythro-1-(Imidazol-4-yl)glycerol 3-phosphate + 1-(5'-Phosphoribosyl)-5-amino-4-imidazolecarboxamide + L-Glutamate (R04558, EC 4.3.2.10). Catalysed by imidazole glycerol-phosphate synthase: 100830050.
6. D-erythro-1-(Imidazol-4-yl)glycerol 3-phosphate <=> 3-(Imidazol-4-yl)-2-oxopropyl phosphate. D-erythro-1-(Imidazol-4-yl)glycerol 3-phosphate <=> 3-(Imidazol-4-yl)-2-oxopropyl phosphate + H2O (R03457, EC 4.2.1.19). Catalysed by imidazoleglycerol-phosphate dehydratase: 100843014.
7. 3-(Imidazol-4-yl)-2-oxopropyl phosphate <=> L-Histidinol phosphate. L-Histidinol phosphate + 2-Oxoglutarate <=> 3-(Imidazol-4-yl)-2-oxopropyl phosphate + L-Glutamate (R03243, EC 2.6.1.9). Catalysed by histidinol-phosphate aminotransferase: 100827679.
8. L-Histidinol phosphate <=> L-Histidinol. L-Histidinol phosphate + H2O <=> L-Histidinol + Orthophosphate (R03013, EC 3.1.3.15). Catalysed by inositol-phosphate phosphatase / L-galactose 1-phosphate phosphatase / histidinol-phosphatase: 100838580.
9. L-Histidinol <=> L-Histidinal. L-Histidinol + NAD+ <=> L-Histidinal + NADH + H+ (R03012, EC 1.1.1.23). Catalysed by histidinol dehydrogenase: 100824469.
10. L-Histidinal <=> L-Histidine. L-Histidinal + H2O + NAD+ <=> L-Histidine + NADH + H+ (R01163, EC 1.1.1.23). Catalysed by histidinol dehydrogenase: 100824469.

Reaction sequence 16 (genes listed for only part of it)
1. 5-Phospho-alpha-D-ribose 1-diphosphate + L-Glutamine <=> 5-Phosphoribosylamine. 5-Phosphoribosylamine + Diphosphate + L-Glutamate <=> L-Glutamine + 5-Phospho-alpha-D-ribose 1-diphosphate + H2O (R01072, EC 2.4.2.14). Catalysed by amidophosphoribosyltransferase: 100836433, 100841735.
2. 5-Phosphoribosylamine <=> 5'-Phosphoribosylglycinamide. ATP + 5-Phosphoribosylamine + Glycine <=> ADP + Orthophosphate + 5'-Phosphoribosylglycinamide (R04144, EC 6.3.4.13). Catalysed by phosphoribosylamine---glycine ligase: 100830252, 100839999.
3. 5'-Phosphoribosylglycinamide <=> 5'-Phosphoribosyl-N-formylglycinamide. 10-Formyltetrahydrofolate + 5'-Phosphoribosylglycinamide <=> Tetrahydrofolate + 5'-Phosphoribosyl-N-formylglycinamide (R04325, EC 2.1.2.2). Catalysed by phosphoribosylglycinamide formyltransferase: 100832826, 100841354.
4. 5'-Phosphoribosyl-N-formylglycinamide <=> 2-(Formamido)-N1-(5'-phosphoribosyl)acetamidine. ATP + 5'-Phosphoribosyl-N-formylglycinamide + L-Glutamine + H2O <=> ADP + Orthophosphate + 2-(Formamido)-N1-(5'-phosphoribosyl)acetamidine + L-Glutamate (R04463, EC 6.3.5.3). Catalysed by phosphoribosylformylglycinamidine synthase: 100822243, 100835695.
5. 2-(Formamido)-N1-(5'-phosphoribosyl)acetamidine <=> Aminoimidazole ribotide. ATP + 2-(Formamido)-N1-(5'-phosphoribosyl)acetamidine <=> ADP + Orthophosphate + Aminoimidazole ribotide (R04208, EC 6.3.3.1). Catalysed by phosphoribosylformylglycinamidine cyclo-ligase: 100826949.
6. Aminoimidazole ribotide <=> 5-Carboxyamino-1-(5-phospho-D-ribosyl)imidazole. Reaction R07404. No gene is listed for this step.
7. 5-Carboxyamino-1-(5-phospho-D-ribosyl)imidazole <=> 1-(5-Phospho-D-ribosyl)-5-amino-4-imidazolecarboxylate. Reaction R07405. No gene is listed for this step.
Alternative to steps 6-7: Aminoimidazole ribotide <=> 1-(5-Phospho-D-ribosyl)-5-amino-4-imidazolecarboxylate. 1-(5-Phospho-D-ribosyl)-5-amino-4-imidazolecarboxylate <=> Aminoimidazole ribotide + CO2 (R04209, EC 4.1.1.21). Catalysed by phosphoribosylaminoimidazole carboxylase: 100840405.
8. 1-(5-Phospho-D-ribosyl)-5-amino-4-imidazolecarboxylate <=> 1-(5'-Phosphoribosyl)-5-amino-4-(N-succinocarboxamide)-imidazole. ATP + 1-(5-Phospho-D-ribosyl)-5-amino-4-imidazolecarboxylate + L-Aspartate <=> ADP + Orthophosphate + 1-(5'-Phosphoribosyl)-5-amino-4-(N-succinocarboxamide)-imidazole (R04591, EC 6.3.2.6). Catalysed by phosphoribosylaminoimidazole-succinocarboxamide synthase: 100829436, 100846681.
9. 1-(5'-Phosphoribosyl)-5-amino-4-(N-succinocarboxamide)-imidazole <=> 1-(5'-Phosphoribosyl)-5-amino-4-imidazolecarboxamide. 1-(5'-Phosphoribosyl)-5-amino-4-(N-succinocarboxamide)-imidazole <=> Fumarate + 1-(5'-Phosphoribosyl)-5-amino-4-imidazolecarboxamide (R04559, EC 4.3.2.2). Catalysed by adenylosuccinate lyase: 100825138.
10. 1-(5'-Phosphoribosyl)-5-amino-4-imidazolecarboxamide <=> 1-(5'-Phosphoribosyl)-5-formamido-4-imidazolecarboxamide. 10-Formyltetrahydrofolate + 1-(5'-Phosphoribosyl)-5-amino-4-imidazolecarboxamide <=> Tetrahydrofolate + 1-(5'-Phosphoribosyl)-5-formamido-4-imidazolecarboxamide (R04560, EC 2.1.2.3). Catalysed by phosphoribosylaminoimidazolecarboxamide formyltransferase / IMP cyclohydrolase: 100832800, 100832978.
11. 1-(5'-Phosphoribosyl)-5-formamido-4-imidazolecarboxamide <=> IMP. IMP + H2O <=> 1-(5'-Phosphoribosyl)-5-formamido-4-imidazolecarboxamide (R01127, EC 3.5.4.10). Catalysed by phosphoribosylaminoimidazolecarboxamide formyltransferase / IMP cyclohydrolase: 100832800, 100832978.

Reaction sequence 17 (genes listed for only part of it)
1. L-Methionine <=> S-Adenosyl-L-methionine. Orthophosphate + Diphosphate + S-Adenosyl-L-methionine <=> ATP + L-Methionine + H2O (R00177, EC 2.5.1.6). Catalysed by S-adenosylmethionine synthetase: 100824801, 100843457, 100844978.
2. S-Adenosyl-L-methionine <=> S-Adenosylmethioninamine. S-Adenosyl-L-methionine + H+ <=> S-Adenosylmethioninamine + CO2 (R00178, EC 4.1.1.50). Catalysed by S-adenosylmethionine decarboxylase: 100821031, 100821874, 100845637.
3. S-Adenosylmethioninamine <=> 5'-Methylthioadenosine. S-Adenosylmethioninamine + Putrescine <=> 5'-Methylthioadenosine + Spermidine (R01920, EC 2.5.1.16). Catalysed by spermidine synthase: 100831817, 100836971, 100846264.
4. 5'-Methylthioadenosine <=> 5-Methylthio-D-ribose. 5'-Methylthioadenosine + H2O <=> Adenine + 5-Methylthio-D-ribose (R01401, EC 3.2.2.16). Catalysed by 5'-methylthioadenosine nucleosidase: 100839737.
5. 5-Methylthio-D-ribose <=> S-Methyl-5-thio-D-ribose 1-phosphate. ATP + 5-Methylthio-D-ribose <=> ADP + S-Methyl-5-thio-D-ribose 1-phosphate (R04143, EC 2.7.1.100). Catalysed by 5-methylthioribose kinase: 100837535.
6. S-Methyl-5-thio-D-ribose 1-phosphate <=> S-Methyl-5-thio-D-ribulose 1-phosphate (R04420, EC 5.3.1.23). Catalysed by methylthioribose-1-phosphate isomerase: 100834960.
7. S-Methyl-5-thio-D-ribulose 1-phosphate <=> 2,3-Diketo-5-methylthiopentyl-1-phosphate. S-Methyl-5-thio-D-ribulose 1-phosphate <=> 2,3-Diketo-5-methylthiopentyl-1-phosphate + H2O (R07392, EC 4.2.1.109). Catalysed by methylthioribulose 1-phosphate dehydratase / enolase-phosphatase E1: 100828599.
8. 2,3-Diketo-5-methylthiopentyl-1-phosphate <=> 2-Hydroxy-3-keto-5-methylthiopentenyl-1-phosphate. Reaction R07393. No gene is listed for this step.
9. 2-Hydroxy-3-keto-5-methylthiopentenyl-1-phosphate <=> 1,2-Dihydroxy-5-(methylthio)pent-1-en-3-one. Reaction R07394. No gene is listed for this step.
Alternative to steps 8-9: 2,3-Diketo-5-methylthiopentyl-1-phosphate <=> 1,2-Dihydroxy-5-(methylthio)pent-1-en-3-one. 2,3-Diketo-5-methylthiopentyl-1-phosphate + H2O <=> 1,2-Dihydroxy-5-(methylthio)pent-1-en-3-one + Orthophosphate (R07395, EC 3.1.3.77). Catalysed by methylthioribulose 1-phosphate dehydratase / enolase-phosphatase E1: 100828599.
10. 1,2-Dihydroxy-5-(methylthio)pent-1-en-3-one <=> 4-Methylthio-2-oxobutanoic acid. 1,2-Dihydroxy-5-(methylthio)pent-1-en-3-one + Oxygen <=> 4-Methylthio-2-oxobutanoic acid + Formate (R07364, EC 1.13.11.54). Catalysed by 1,2-dihydroxy-3-keto-5-methylthiopentene dioxygenase: 100828612, 100837759, 100838941.
11. 4-Methylthio-2-oxobutanoic acid => L-Methionine. 4-Methylthio-2-oxobutanoic acid + L-Glutamate <=> L-Methionine + 2-Oxoglutarate (R07396, EC 2.6.1.5). Catalysed by tyrosine aminotransferase: 100822209, 100825535, 100828620, 100841166. Alternatively: L-Glutamine + 4-Methylthio-2-oxobutanoic acid <=> 2-Oxoglutaramate + L-Methionine (R12507, EC 2.6.1.117). Catalysed by L-glutamine---4-(methylsulfanyl)-2-oxobutanoate aminotransferase: 100842390.

Reaction sequence 18
1. L-Glutamate <=> L-Glutamyl-tRNA(Glu). tRNA(Glu) + L-Glutamate + ATP <=> L-Glutamyl-tRNA(Glu) + Diphosphate + AMP (R05578, EC 6.1.1.17). Catalysed by glutamyl-tRNA synthetase: 100827571, 100832669.
2. L-Glutamyl-tRNA(Glu) <=> (S)-4-Amino-5-oxopentanoate. L-Glutamyl-tRNA(Glu) + NADPH + H+ <=> (S)-4-Amino-5-oxopentanoate + tRNA(Glu) + NADP+ (R04109, EC 1.2.1.70). Catalysed by glutamyl-tRNA reductase: 100841654, 100843576.
3. (S)-4-Amino-5-oxopentanoate <=> 5-Aminolevulinate. 5-Aminolevulinate <=> (S)-4-Amino-5-oxopentanoate (R02272, EC 5.4.3.8). Catalysed by glutamate-1-semialdehyde 2,1-aminomutase: 100845106.
4. 5-Aminolevulinate <=> Porphobilinogen. 2 5-Aminolevulinate <=> Porphobilinogen + 2 H2O (R00036, EC 4.2.1.24). Catalysed by porphobilinogen synthase: 100840737, 100843029.
5. Porphobilinogen <=> Hydroxymethylbilane. 4 Porphobilinogen + H2O <=> Hydroxymethylbilane + 4 Ammonia (R00084, EC 2.5.1.61). Catalysed by hydroxymethylbilane synthase: 100836032.
6. Hydroxymethylbilane <=> Uroporphyrinogen III. Hydroxymethylbilane <=> Uroporphyrinogen III + H2O (R03165, EC 4.2.1.75). Catalysed by uroporphyrinogen-III synthase: 100827314.
7. Uroporphyrinogen III <=> Coproporphyrinogen III. Uroporphyrinogen III <=> Coproporphyrinogen III + 4 CO2 (R03197, EC 4.1.1.37). Catalysed by uroporphyrinogen decarboxylase: 100822473, 100835226.
8. Coproporphyrinogen III <=> Protoporphyrinogen IX. Coproporphyrinogen III + Oxygen <=> Protoporphyrinogen IX + 2 CO2 + 2 H2O (R03220, EC 1.3.3.3). Catalysed by coproporphyrinogen III oxidase: 100830026, 100832294.
9. Protoporphyrinogen IX <=> Protoporphyrin. Protoporphyrinogen IX + 3 Oxygen <=> Protoporphyrin + 3 Hydrogen peroxide (R03222, EC 1.3.3.4). Catalysed by protoporphyrinogen/coproporphyrinogen III oxidase: 100826753, 100846070.
10. Protoporphyrin <=> Heme. Protoporphyrin + Fe2+ <=> Heme + 2 H+ (R00310, EC 4.98.1.1). Catalysed by protoporphyrin/coproporphyrin ferrochelatase: 100837011, 100840234, 100843857.

Reaction sequence 19 (genes listed for only part of it)
1. Chorismate <=> Isochorismate (R01717, EC 5.4.4.2). Catalysed by menaquinone-specific isochorismate synthase: 100833004; isochorismate synthase / 2-succinyl-5-enolpyruvyl-6-hydroxy-3-cyclohexene-1-carboxylate synthase / 2-succinyl-6-hydroxy-2,4-cyclohexadiene-1-carboxylate synthase / o-succinylbenzoate synthase: 100843372.
2. Isochorismate <=> 2-Succinyl-5-enolpyruvyl-6-hydroxy-3-cyclohexene-1-carboxylate. Isochorismate + 2-Oxoglutarate <=> 2-Succinyl-5-enolpyruvyl-6-hydroxy-3-cyclohexene-1-carboxylate + CO2 (R08165, EC 2.2.1.9). Catalysed by isochorismate synthase / 2-succinyl-5-enolpyruvyl-6-hydroxy-3-cyclohexene-1-carboxylate synthase / 2-succinyl-6-hydroxy-2,4-cyclohexadiene-1-carboxylate synthase / o-succinylbenzoate synthase: 100843372.
3. 2-Succinyl-5-enolpyruvyl-6-hydroxy-3-cyclohexene-1-carboxylate <=> (1R,6R)-6-Hydroxy-2-succinylcyclohexa-2,4-diene-1-carboxylate. 2-Succinyl-5-enolpyruvyl-6-hydroxy-3-cyclohexene-1-carboxylate <=> (1R,6R)-6-Hydroxy-2-succinylcyclohexa-2,4-diene-1-carboxylate + Pyruvate (R08166, EC 4.2.99.20). Catalysed by isochorismate synthase / 2-succinyl-5-enolpyruvyl-6-hydroxy-3-cyclohexene-1-carboxylate synthase / 2-succinyl-6-hydroxy-2,4-cyclohexadiene-1-carboxylate synthase / o-succinylbenzoate synthase: 100843372.
4. (1R,6R)-6-Hydroxy-2-succinylcyclohexa-2,4-diene-1-carboxylate <=> 2-Succinylbenzoate. 2-Succinylbenzoate + H2O <=> (1R,6R)-6-Hydroxy-2-succinylcyclohexa-2,4-diene-1-carboxylate (R04031, EC 4.2.1.113). Catalysed by isochorismate synthase / 2-succinyl-5-enolpyruvyl-6-hydroxy-3-cyclohexene-1-carboxylate synthase / 2-succinyl-6-hydroxy-2,4-cyclohexadiene-1-carboxylate synthase / o-succinylbenzoate synthase: 100843372.
5. 2-Succinylbenzoate <=> 2-Succinylbenzoyl-CoA. ATP + 2-Succinylbenzoate + CoA <=> AMP + Diphosphate + 2-Succinylbenzoyl-CoA (R04030, EC 6.2.1.26). Catalysed by o-succinylbenzoate---CoA ligase: 100825942.
6. 2-Succinylbenzoyl-CoA <=> 1,4-Dihydroxy-2-naphthoyl-CoA. 2-Succinylbenzoyl-CoA <=> 1,4-Dihydroxy-2-naphthoyl-CoA + H2O (R07263, EC 4.1.3.36). Catalysed by naphthoate synthase: 100844983.
7. 1,4-Dihydroxy-2-naphthoyl-CoA <=> 1,4-Dihydroxy-2-naphthoate. 1,4-Dihydroxy-2-naphthoyl-CoA + H2O <=> 1,4-Dihydroxy-2-naphthoate + CoA (R07262, EC 3.1.2.28). Catalysed by 1,4-dihydroxy-2-naphthoyl-CoA hydrolase: 100821654, 100826961, 100846866.
8. 1,4-Dihydroxy-2-naphthoate <=> 2-Carboxy-1,4-naphthoquinone. Reaction R12254. No gene is listed for this step.
9. 2-Carboxy-1,4-naphthoquinone + Phytyl diphosphate <=> 2-Phytyl-1,4-naphthoquinone. Phytyl diphosphate + 2-Carboxy-1,4-naphthoquinone <=> 2-Phytyl-1,4-naphthoquinone + Diphosphate + CO2 (R12255, EC 2.5.1.130). Catalysed by 2-carboxy-1,4-naphthoquinone phytyltransferase: 100820840.
10. 2-Phytyl-1,4-naphthoquinone <=> Demethylphylloquinol. 2-Phytyl-1,4-naphthoquinone + NADPH + H+ <=> Demethylphylloquinol + NADP+ (R11061, EC 1.6.5.12). Catalysed by demethylphylloquinone reductase: 100823745.
11. Demethylphylloquinol <=> Phylloquinol. Demethylphylloquinol + S-Adenosyl-L-methionine <=> Phylloquinol + S-Adenosyl-L-homocysteine (R04994, EC 2.1.1.329). Catalysed by demethylphylloquinol methyltransferase: 100831799, 100836089.

Reaction sequence 20
1. GTP <=> 2,5-Diamino-6-(5-phospho-D-ribosylamino)pyrimidin-4(3H)-one. GTP + 4 H2O <=> Formate + 2,5-Diamino-6-(5-phospho-D-ribosylamino)pyrimidin-4(3H)-one + 2 Orthophosphate (R00425, EC 3.5.4.25). Catalysed by 3,4-dihydroxy 2-butanone 4-phosphate synthase / GTP cyclohydrolase II: 100832262, 100836975, 100839815, 100844595.
2. 2,5-Diamino-6-(5-phospho-D-ribosylamino)pyrimidin-4(3H)-one <=> 5-Amino-6-(5'-phosphoribosylamino)uracil. 2,5-Diamino-6-(5-phospho-D-ribosylamino)pyrimidin-4(3H)-one + H2O <=> 5-Amino-6-(5'-phosphoribosylamino)uracil + Ammonia (R03459, EC 3.5.4.26). Catalysed by diaminohydroxyphosphoribosylaminopyrimidine deaminase / 5-amino-6-(5-phosphoribosylamino)uracil reductase: 100843272, 100846374.
3. 5-Amino-6-(5'-phosphoribosylamino)uracil <=> 5-Amino-6-(5'-phospho-D-ribitylamino)uracil. 5-Amino-6-(5'-phospho-D-ribitylamino)uracil + NADP+ <=> 5-Amino-6-(5'-phosphoribosylamino)uracil + NADPH + H+ (R03458, EC 1.1.1.193). Catalysed by diaminohydroxyphosphoribosylaminopyrimidine deaminase / 5-amino-6-(5-phosphoribosylamino)uracil reductase: 100843272, 100846374.
4. 5-Amino-6-(5'-phospho-D-ribitylamino)uracil <=> 5-Amino-6-(1-D-ribitylamino)uracil. 5-Amino-6-(5'-phospho-D-ribitylamino)uracil + H2O <=> 5-Amino-6-(1-D-ribitylamino)uracil + Orthophosphate (R07280, EC 3.1.3.104). Catalysed by FMN hydrolase / 5-amino-6-(5-phospho-D-ribitylamino)uracil phosphatase: 100834441; 5-amino-6-(5-phospho-D-ribitylamino)uracil phosphatase: 100828179, 100830159, 100842612.
5. New starting compound: D-Ribulose 5-phosphate <=> L-3,4-Dihydroxybutan-2-one 4-phosphate. D-Ribulose 5-phosphate <=> L-3,4-Dihydroxybutan-2-one 4-phosphate + Formate (R07281, EC 4.1.99.12). Catalysed by 3,4-dihydroxy 2-butanone 4-phosphate synthase / GTP cyclohydrolase II: 100832262, 100836975, 100839815, 100844595.
6. 5-Amino-6-(1-D-ribitylamino)uracil + L-3,4-Dihydroxybutan-2-one 4-phosphate <=> 6,7-Dimethyl-8-(D-ribityl)lumazine. 5-Amino-6-(1-D-ribitylamino)uracil + L-3,4-Dihydroxybutan-2-one 4-phosphate <=> 6,7-Dimethyl-8-(D-ribityl)lumazine + 2 H2O + Orthophosphate (R04457, EC 2.5.1.78). Catalysed by 6,7-dimethyl-8-ribityllumazine synthase: 100829053, 100845616.
7. 6,7-Dimethyl-8-(D-ribityl)lumazine <=> Riboflavin. 2 6,7-Dimethyl-8-(D-ribityl)lumazine <=> Riboflavin + 5-Amino-6-(1-D-ribitylamino)uracil (R00066, EC 2.5.1.9). Catalysed by riboflavin synthase: 100840951.
8. Riboflavin <=> FMN. ATP + Riboflavin <=> ADP + FMN (R00549, EC 2.7.1.26). Catalysed by riboflavin kinase / FMN hydrolase: 100828589, 100832727.
9. FMN <=> FAD. ATP + FMN <=> Diphosphate + FAD (R00161, EC 2.7.7.2). Catalysed by FAD synthetase: 100841620; FAD synthetase: 100834038.

Reaction sequence 21
1. L-Leucine <=> 4-Methyl-2-oxopentanoate. L-Leucine + 2-Oxoglutarate <=> 4-Methyl-2-oxopentanoate + L-Glutamate (R01090, EC 2.6.1.42). Catalysed by branched-chain amino acid aminotransferase: 100829265, 100837096, 100837615, 100839637.
2. 4-Methyl-2-oxopentanoate + Enzyme N6-(lipoyl)lysine => [Dihydrolipoyllysine-residue (2-methylpropanoyl)transferase] S-(3-methylbutanoyl)dihydrolipoyllysine. 4-Methyl-2-oxopentanoate + Thiamin diphosphate <=> 3-Methyl-1-hydroxybutyl-ThPP + CO2 (R07601, EC 1.2.4.4). Catalysed by 2-oxoisovalerate dehydrogenase E1 component subunit alpha: 100845243; 2-oxoisovalerate dehydrogenase E1 component subunit beta: 100822469. Then: 3-Methyl-1-hydroxybutyl-ThPP + Enzyme N6-(lipoyl)lysine <=> [Dihydrolipoyllysine-residue (2-methylpropanoyl)transferase] S-(3-methylbutanoyl)dihydrolipoyllysine + Thiamin diphosphate (R07602, EC 1.2.4.4). Catalysed by 2-oxoisovalerate dehydrogenase E1 component subunit alpha: 100845243; 2-oxoisovalerate dehydrogenase E1 component subunit beta: 100822469.
3. [Dihydrolipoyllysine-residue (2-methylpropanoyl)transferase] S-(3-methylbutanoyl)dihydrolipoyllysine <=> 3-Methylbutanoyl-CoA + Enzyme N6-(dihydrolipoyl)lysine. 3-Methylbutanoyl-CoA + Enzyme N6-(dihydrolipoyl)lysine <=> CoA + [Dihydrolipoyllysine-residue (2-methylpropanoyl)transferase] S-(3-methylbutanoyl)dihydrolipoyllysine (R04097, EC 2.3.1.168). Catalysed by 2-oxoisovalerate dehydrogenase E2 component (dihydrolipoyl transacylase): 100837376.
4. Enzyme N6-(dihydrolipoyl)lysine <=> Enzyme N6-(lipoyl)lysine. Reaction R07618 (100823154, 100826755, 100830109, 100837564), as in step 6 of reaction sequence 7.
5. From the product of step 3: 3-Methylbutanoyl-CoA <=> 3-Methylcrotonyl-CoA. 3-Methylbutanoyl-CoA + FAD <=> 3-Methylcrotonyl-CoA + FADH2 (R04095, EC 1.3.8.4, 1.3.8.7). Catalysed by acyl-CoA dehydrogenase: 100836704; isovaleryl-CoA dehydrogenase: 100833691.
6. 3-Methylcrotonyl-CoA <=> 3-Methylglutaconyl-CoA. ATP + 3-Methylcrotonyl-CoA + HCO3- <=> ADP + Orthophosphate + 3-Methylglutaconyl-CoA (R04138, EC 6.4.1.4). Catalysed by 3-methylcrotonyl-CoA carboxylase alpha subunit: 100828042; 3-methylcrotonyl-CoA carboxylase beta subunit: 100826561.
7. 3-Methylglutaconyl-CoA <=> (S)-3-Hydroxy-3-methylglutaryl-CoA. (S)-3-Hydroxy-3-methylglutaryl-CoA <=> 3-Methylglutaconyl-CoA + H2O (R02085, EC 4.2.1.18). Catalysed by methylglutaconyl-CoA hydratase: 100843164.
8. (S)-3-Hydroxy-3-methylglutaryl-CoA <=> Acetoacetate. (S)-3-Hydroxy-3-methylglutaryl-CoA <=> Acetyl-CoA + Acetoacetate (R01360, EC 4.1.3.4). Catalysed by hydroxymethylglutaryl-CoA lyase: 100822477, 100839293.

Reaction sequence 22
1. D-Glyceraldehyde 3-phosphate + Pyruvate <=> 1-Deoxy-D-xylulose 5-phosphate. Pyruvate + D-Glyceraldehyde 3-phosphate <=> 1-Deoxy-D-xylulose 5-phosphate + CO2 (R05636, EC 2.2.1.7). Catalysed by 1-deoxy-D-xylulose-5-phosphate synthase: 100821434, 100839607.
2. 1-Deoxy-D-xylulose 5-phosphate <=> 2-C-Methyl-D-erythritol 4-phosphate. 2-C-Methyl-D-erythritol 4-phosphate + NADP+ <=> 1-Deoxy-D-xylulose 5-phosphate + NADPH + H+ (R05688, EC 1.1.1.267). Catalysed by 1-deoxy-D-xylulose-5-phosphate reductoisomerase: 100836028.
3. 2-C-Methyl-D-erythritol 4-phosphate <=> 4-(Cytidine 5'-diphospho)-2-C-methyl-D-erythritol. 2-C-Methyl-D-erythritol 4-phosphate + CTP <=> 4-(Cytidine 5'-diphospho)-2-C-methyl-D-erythritol + Diphosphate (R05633, EC 2.7.7.60). Catalysed by 2-C-methyl-D-erythritol 4-phosphate cytidylyltransferase: 100829889.
4. 4-(Cytidine 5'-diphospho)-2-C-methyl-D-erythritol <=> 2-Phospho-4-(cytidine 5'-diphospho)-2-C-methyl-D-erythritol. 4-(Cytidine 5'-diphospho)-2-C-methyl-D-erythritol + ATP <=> 2-Phospho-4-(cytidine 5'-diphospho)-2-C-methyl-D-erythritol + ADP (R05634, EC 2.7.1.148). Catalysed by 4-diphosphocytidyl-2-C-methyl-D-erythritol kinase: 100840505.
5. 2-Phospho-4-(cytidine 5'-diphospho)-2-C-methyl-D-erythritol <=> 2-C-Methyl-D-erythritol 2,4-cyclodiphosphate. 2-Phospho-4-(cytidine 5'-diphospho)-2-C-methyl-D-erythritol <=> 2-C-Methyl-D-erythritol 2,4-cyclodiphosphate + CMP (R05637, EC 4.6.1.12). Catalysed by 2-C-methyl-D-erythritol 2,4-cyclodiphosphate synthase: 100821610.
6. 2-C-Methyl-D-erythritol 2,4-cyclodiphosphate <=> 1-Hydroxy-2-methyl-2-butenyl 4-diphosphate. 2-C-Methyl-D-erythritol 2,4-cyclodiphosphate + 2 Reduced ferredoxin <=> 1-Hydroxy-2-methyl-2-butenyl 4-diphosphate + H2O + 2 Oxidized ferredoxin (R08689, EC 1.17.7.1). Catalysed by (E)-4-hydroxy-3-methylbut-2-enyl-diphosphate synthase: 100838320. Alternatively: 1-Hydroxy-2-methyl-2-butenyl 4-diphosphate + H2O + Oxidized flavodoxin <=> 2-C-Methyl-D-erythritol 2,4-cyclodiphosphate + Reduced flavodoxin (R10859, EC 1.17.7.3). Catalysed by (E)-4-hydroxy-3-methylbut-2-enyl-diphosphate synthase: 100838320.
7. 1-Hydroxy-2-methyl-2-butenyl 4-diphosphate <=> Isopentenyl diphosphate. 1-Hydroxy-2-methyl-2-butenyl 4-diphosphate + 2 Reduced ferredoxin + 2 H+ <=> Isopentenyl diphosphate + 2 Oxidized ferredoxin + H2O (R05884, EC 1.17.7.4). Catalysed by 4-hydroxy-3-methylbut-2-en-1-yl diphosphate reductase: 100825558.
8. Isopentenyl diphosphate <=> Dimethylallyl diphosphate (R01123, EC 5.3.3.2). Catalysed by isopentenyl-diphosphate Delta-isomerase: 100828970, 100834794.

Reaction sequence 23
1. L-Methionine <=> S-Adenosyl-L-methionine. Reaction R00177 (100824801, 100843457, 100844978), as in step 1 of reaction sequence 17.
2. S-Adenosyl-L-methionine <=> Nicotianamine. 3 S-Adenosyl-L-methionine <=> 3 5'-Methylthioadenosine + Nicotianamine (R00075, EC 2.5.1.43). Catalysed by nicotianamine synthase: 100822873, 100826723, 100829217, 100832895, 100845767.
3. Nicotianamine <=> 3''-Deamino-3''-oxonicotianamine. Nicotianamine + 2-Oxoglutarate <=> 3''-Deamino-3''-oxonicotianamine + L-Glutamate (R07277, EC 2.6.1.80). Catalysed by nicotianamine aminotransferase: 100831451.
4. 3''-Deamino-3''-oxonicotianamine <=> 2'-Deoxymugineic acid. 2'-Deoxymugineic acid + NAD+ <=> 3''-Deamino-3''-oxonicotianamine + NADH + H+ (R07141, EC 1.1.1.285). Catalysed by 3''-deamino-3''-oxonicotianamine reductase: 100831280, 100831797, 100845141. Alternatively: 2'-Deoxymugineic acid + NADP+ <=> 3''-Deamino-3''-oxonicotianamine + NADPH + H+ (R07142, EC 1.1.1.285). Catalysed by 3''-deamino-3''-oxonicotianamine reductase: 100831280, 100831797, 100845141.
5. 2'-Deoxymugineic acid <=> Mugineic acid. 2'-Deoxymugineic acid + 2-Oxoglutarate + Oxygen <=> Mugineic acid + Succinate + CO2 (R07185, EC 1.14.11.24). Catalysed by 2'-deoxymugineic-acid 2'-dioxygenase / mugineic-acid 3-dioxygenase: 100823703, 100834289.
6. Mugineic acid <=> 3-Epihydroxymugineic acid. Mugineic acid + 2-Oxoglutarate + Oxygen <=> 3-Epihydroxymugineic acid + Succinate + CO2 (R07186, EC 1.14.11.25). Catalysed by 2'-deoxymugineic-acid 2'-dioxygenase / mugineic-acid 3-dioxygenase: 100823703, 100834289.
7. From the product of step 4: 2'-Deoxymugineic acid <=> 3-Epihydroxy-2'-deoxymugineic acid. 2'-Deoxymugineic acid + 2-Oxoglutarate + Oxygen <=> 3-Epihydroxy-2'-deoxymugineic acid + Succinate + CO2 (R07187, EC 1.14.11.25). Catalysed by 2'-deoxymugineic-acid 2'-dioxygenase / mugineic-acid 3-dioxygenase: 100823703, 100834289.
8. 3-Epihydroxy-2'-deoxymugineic acid <=> 3-Epihydroxymugineic acid. 3-Epihydroxy-2'-deoxymugineic acid + 2-Oxoglutarate + Oxygen <=> 3-Epihydroxymugineic acid + Succinate + CO2 (R12826, EC 1.14.11.24). Catalysed by 2'-deoxymugineic-acid 2'-dioxygenase / mugineic-acid 3-dioxygenase: 100823703, 100834289.

Reaction sequence 24
1. L-Aspartate <=> 4-Phospho-L-aspartate. ATP + L-Aspartate <=> ADP + 4-Phospho-L-aspartate (R00480, EC 2.7.2.4). Catalysed by aspartate kinase: 100834482, 100843234; bifunctional aspartokinase / homoserine dehydrogenase 1: 100835243, 100835465.
2. 4-Phospho-L-aspartate <=> L-Aspartate 4-semialdehyde. L-Aspartate 4-semialdehyde + Orthophosphate + NADP+ <=> 4-Phospho-L-aspartate + NADPH + H+ (R02291, EC 1.2.1.11). Catalysed by aspartate-semialdehyde dehydrogenase: 100826805.
3. L-Aspartate 4-semialdehyde <=> (2S,4S)-4-Hydroxy-2,3,4,5-tetrahydrodipicolinate. L-Aspartate 4-semialdehyde + Pyruvate <=> (2S,4S)-4-Hydroxy-2,3,4,5-tetrahydrodipicolinate + H2O (R10147, EC 4.3.3.7). Catalysed by 4-hydroxy-tetrahydrodipicolinate synthase: 100827466, 100834273.
4. (2S,4S)-4-Hydroxy-2,3,4,5-tetrahydrodipicolinate <=> 2,3,4,5-Tetrahydrodipicolinate. 2,3,4,5-Tetrahydrodipicolinate + NAD+ + H2O <=> (2S,4S)-4-Hydroxy-2,3,4,5-tetrahydrodipicolinate + NADH + H+ (R04198, EC 1.17.1.8). Catalysed by 4-hydroxy-tetrahydrodipicolinate reductase: 100821746, 100834116. Alternatively: 2,3,4,5-Tetrahydrodipicolinate + NADP+ + H2O <=> (2S,4S)-4-Hydroxy-2,3,4,5-tetrahydrodipicolinate + NADPH + H+ (R04199, EC 1.17.1.8). Catalysed by 4-hydroxy-tetrahydrodipicolinate reductase: 100821746, 100834116.
5. 2,3,4,5-Tetrahydrodipicolinate <=> LL-2,6-Diaminoheptanedioate. LL-2,6-Diaminoheptanedioate + 2-Oxoglutarate <=> 2,3,4,5-Tetrahydrodipicolinate + L-Glutamate + H2O (R07613, EC 2.6.1.83). Catalysed by LL-diaminopimelate aminotransferase: 100827448, 100831819, 100834072, 100839748.
6. LL-2,6-Diaminoheptanedioate <=> meso-2,6-Diaminoheptanedioate (R02735, EC 5.1.1.7). Catalysed by diaminopimelate epimerase: 100842496.
7. meso-2,6-Diaminoheptanedioate <=> L-Lysine. meso-2,6-Diaminoheptanedioate <=> L-Lysine + CO2 (R00451, EC 4.1.1.20). Catalysed by diaminopimelate decarboxylase: 100834023.

Reaction sequence 25
1. ADP <=> dADP. dADP + Thioredoxin disulfide + H2O <=> Thioredoxin + ADP (R02017, EC 1.17.4.1). Catalysed by ribonucleoside-diphosphate reductase subunit M1: 100839518, 100844446; ribonucleoside-diphosphate reductase subunit M2: 100832889, 100840293.
2. dADP <=> dATP. ATP + dADP <=> ADP + dATP (R01137, EC 2.7.4.6). Catalysed by nucleoside-diphosphate kinase: NDPK2 (100825022), NDPK1 (100841310), NDPK3 (104584378).
3. New starting compound: GDP <=> dGDP. dGDP + Thioredoxin disulfide + H2O <=> GDP + Thioredoxin (R02019, EC 1.17.4.1). Catalysed by ribonucleoside-diphosphate reductase subunit M1: 100839518, 100844446; ribonucleoside-diphosphate reductase subunit M2: 100832889, 100840293.
4. dGDP <=> dGTP. ATP + dGDP <=> ADP + dGTP (R01857, EC 2.7.4.6). Catalysed by nucleoside-diphosphate kinase: NDPK2, NDPK1, NDPK3.
5. New starting compound: CDP <=> dCDP. dCDP + Thioredoxin disulfide + H2O <=> Thioredoxin + CDP (R02024, EC 1.17.4.1). Catalysed by ribonucleoside-diphosphate reductase subunit M1: 100839518, 100844446; ribonucleoside-diphosphate reductase subunit M2: 100832889, 100840293.
6. dCDP <=> dCTP. ATP + dCDP <=> ADP + dCTP (R02326, EC 2.7.4.6). Catalysed by nucleoside-diphosphate kinase: NDPK2, NDPK1, NDPK3.
7. New starting compound: UDP <=> dUDP. dUDP + Thioredoxin disulfide + H2O <=> Thioredoxin + UDP (R02018, EC 1.17.4.1). Catalysed by ribonucleoside-diphosphate reductase subunit M1: 100839518, 100844446; ribonucleoside-diphosphate reductase subunit M2: 100832889, 100840293.
8. dUDP <=> dUTP. ATP + dUDP <=> ADP + dUTP (R02331, EC 2.7.4.6). Catalysed by nucleoside-diphosphate kinase: NDPK2, NDPK1, NDPK3.

Reaction sequence 26
1. D-Fructose 6-phosphate <=> D-Mannose 6-phosphate. D-Mannose 6-phosphate <=> D-Fructose 6-phosphate (R00772, EC 5.3.1.8). Catalysed by mannose-6-phosphate isomerase: 100835530, 100843298.
2. D-Mannose 6-phosphate <=> D-Mannose 1-phosphate (R01818, EC 5.4.2.8). Catalysed by phosphomannomutase: PMM (100829669).
3. D-Mannose 1-phosphate <=> GDP-mannose. GTP + D-Mannose 1-phosphate <=> Diphosphate + GDP-mannose (R00885, EC 2.7.7.13). Catalysed by mannose-1-phosphate guanylyltransferase: 100822211, 100838729, 100844922.
4. GDP-mannose <=> GDP-L-galactose (R00889, EC 5.1.3.18). Catalysed by GDP-D-mannose 3', 5'-epimerase: 100824332, 100826361.
5. GDP-L-galactose <=> beta-L-Galactose 1-phosphate. GDP-L-galactose + D-Mannose 1-phosphate <=> beta-L-Galactose 1-phosphate + GDP-mannose (R07678, EC 2.7.7.69). Catalysed by GDP-L-galactose phosphorylase: 100821966, 100833569, 100842186, 100843203.
6. beta-L-Galactose 1-phosphate <=> L-Galactose. beta-L-Galactose 1-phosphate + H2O <=> L-Galactose + Orthophosphate (R07674, EC 3.1.3.93). Catalysed by inositol-phosphate phosphatase / L-galactose 1-phosphate phosphatase: 100844148; inositol-phosphate phosphatase / L-galactose 1-phosphate phosphatase / histidinol-phosphatase: 100838580.
7. L-Galactose <=> L-Galactono-1,4-lactone. L-Galactose + NAD+ <=> L-Galactono-1,4-lactone + NADH + H+ (R07675, EC 1.1.1.316). Catalysed by L-galactose dehydrogenase: 100840848.
8. L-Galactono-1,4-lactone <=> Ascorbate. L-Galactono-1,4-lactone + 2 Ferricytochrome c <=> Ascorbate + 2 Ferrocytochrome c + 2 H+ (R00640, EC 1.3.2.3). Catalysed by L-galactono-1,4-lactone dehydrogenase: 100840661.

Reaction sequence 27
1. L-Aspartate <=> 4-Phospho-L-aspartate. Reaction R00480 (100834482, 100843234, 100835243, 100835465), as in step 1 of reaction sequence 24.

This pathway is Metabolic pathways - Brachypodium distachyon (stiff brome).
KEGG pathway bdi01100
